One subsystem of ModelinRefCondition_adocbl_c (bgoli/cbmpy-dev), a genome-scale metabolic model of an organism or community that the file does not name: 23 reactions.
The model file names no subsystems; reactions are grouped by the subsystem or pathway that their identifiers have in BiGG, VMH, KEGG or MetaCyc, so a group may be only a fragment of its pathway.

- H2O + 1,2-dioctadec-6-9-12-trienoyl-sn-glycerol 3-phosphate → Phosphate + 1,2-Diacyl-sn-glycerol (dioctadec-6-9-12-trienoyl, n-C18_3) in the cytosol. Phosphatidate phosphatase (n-C18_3), no gene assigned.
- UDPgalactose + 1,2-Diacyl-sn-glycerol (dioctadec-6-9-12-trienoyl, n-C18_3) → H+ + UDP + 1,2-Diacyl-3-beta-D-galactosyl-sn-glycerol (n-C18_3) in the cytosol. UDPgalactose_1,2-diacylglycerol 3-beta-D-galactosyltransferase (n-C18_3), no gene assigned.
- UDPgalactose + 1,2-Diacyl-3-beta-D-galactosyl-sn-glycerol (n-C18_3) → UDP + Digalactosyl-diacylglycerol(n-C18_3) in the cytosol. digalactosyldiacylglycerol synthase (n-C18_3), no gene assigned.
- H2O + 1,2-dioctadec-9-enoyl-sn-glycerol 3-phosphate → Phosphate + 1,2-Diacyl-sn-glycerol (dioctadec-9-enoyl, n-C18_1) in the cytosol. Phosphatidate phosphatase (n-C18_1), no gene assigned.
- UDPgalactose + 1,2-Diacyl-sn-glycerol (dioctadec-9-enoyl, n-C18_1) → H+ + UDP + 1,2-Diacyl-3-beta-D-galactosyl-sn-glycerol (n-C18_1) in the cytosol. UDPgalactose_1,2-diacylglycerol 3-beta-D-galactosyltransferase (n-C18_1), no gene assigned.
- UDPgalactose + 1,2-Diacyl-3-beta-D-galactosyl-sn-glycerol (n-C18_1) → UDP + Digalactosyl-diacylglycerol(n-C18_1) in the cytosol. digalactosyldiacylglycerol synthase (n-C18_1), no gene assigned.
- H2O + 1,2-dioctadec-6-9-12-15-tetraenoyl-sn-glycerol 3-phosphate → Phosphate + 1,2-Diacyl-sn-glycerol (dioctadec-6-9-12-15-tetraenoyl, n-C18_4) in the cytosol. Phosphatidate phosphatase (n-C18_4), no gene assigned.
- UDPgalactose + 1,2-Diacyl-sn-glycerol (dioctadec-6-9-12-15-tetraenoyl, n-C18_4) → H+ + UDP + 1,2-Diacyl-3-beta-D-galactosyl-sn-glycerol (n-C18_4) in the cytosol. UDPgalactose_1,2-diacylglycerol 3-beta-D-galactosyltransferase (n-C18_4), no gene assigned.
- UDPgalactose + 1,2-Diacyl-3-beta-D-galactosyl-sn-glycerol (n-C18_4) → UDP + Digalactosyl-diacylglycerol(n-C18_4) in the cytosol. digalactosyldiacylglycerol synthase (n-C18_4), no gene assigned.
- H2O + 1,2-dioctadec-9-12-dienoyl-sn-glycerol 3-phosphate → Phosphate + 1,2-Diacyl-sn-glycerol (dioctadec-9-12-dienoyl, n-C18_2) in the cytosol. Phosphatidate phosphatase (n-C18_2), no gene assigned.
- UDPgalactose + 1,2-Diacyl-sn-glycerol (dioctadec-9-12-dienoyl, n-C18_2) → H+ + UDP + 1,2-Diacyl-3-beta-D-galactosyl-sn-glycerol (n-C18_2) in the cytosol. UDPgalactose_1,2-diacylglycerol 3-beta-D-galactosyltransferase (n-C18_2), no gene assigned.
- UDPgalactose + 1,2-Diacyl-3-beta-D-galactosyl-sn-glycerol (n-C18_2) → UDP + Digalactosyl-diacylglycerol(n-C18_2) in the cytosol. digalactosyldiacylglycerol synthase (n-C18_2), no gene assigned.
- UDPgalactose + 1,2-Diacyl-sn-glycerol (dihexadecanoyl, n-C16_0) → H+ + 1,2-Diacyl-3-beta-D-galactosyl-sn-glycerol (n-C16) + UDP in the cytosol. UDPgalactose_1,2-diacylglycerol 3-beta-D-galactosyltransferase (n-C16_0), no gene assigned.
- UDPgalactose + 1,2-Diacyl-3-beta-D-galactosyl-sn-glycerol (n-C16) → Digalactosyl-diacylglycerol(n-C16) + UDP in the cytosol. digalactosyldiacylglycerol synthase (n-C16_0), no gene assigned.
- UDPgalactose + 1,2-Diacyl-sn-glycerol (dihexadec-9-enoyl, n-C16_1) → H+ + UDP + 1,2-Diacyl-3-beta-D-galactosyl-sn-glycerol (n-C16_1) in the cytosol. UDPgalactose_1,2-diacylglycerol 3-beta-D-galactosyltransferase (n-C16_1), no gene assigned.
- UDPgalactose + 1,2-Diacyl-3-beta-D-galactosyl-sn-glycerol (n-C16_1) → UDP + Digalactosyl-diacylglycerol(n-C16_1) in the cytosol. digalactosyldiacylglycerol synthase (n-C16_1), no gene assigned.
- UDPgalactose + 1,2-Diacyl-sn-glycerol (dioctadec-11-enoyl, n-C18_1) → H+ + UDP + 1,2-Diacyl-3-beta-D-galactosyl-sn-glycerol (n-C18_1) in the cytosol. UDPgalactose_1,2-diacylglycerol 3-beta-D-galactosyltransferase (n-C18_1), no gene assigned.
- UDPgalactose + 1,2-Diacyl-3-beta-D-galactosyl-sn-glycerol (n-C18_1) → UDP + Digalactosyl-diacylglycerol(n-C18_1) in the cytosol. digalactosyldiacylglycerol synthase (n-C18_1), no gene assigned.
- UDPgalactose + 1,2-Diacyl-sn-glycerol (dioctadecanoyl, n-C18_0) → H+ + UDP + 1,2-Diacyl-3-beta-D-galactosyl-sn-glycerol (n-C18_0) in the cytosol. UDPgalactose_1,2-diacylglycerol 3-beta-D-galactosyltransferase (n-C18_0), no gene assigned.
- UDPgalactose + 1,2-Diacyl-3-beta-D-galactosyl-sn-glycerol (n-C18_0) → UDP + Digalactosyl-diacylglycerol(n-C18_0) in the cytosol. digalactosyldiacylglycerol synthase (n-C18_0), no gene assigned.
- H2O + 1,2-dioctadec-9-12-15-trienoyl-sn-glycerol 3-phosphate → Phosphate + 1,2-Diacyl-sn-glycerol (dioctadec-9-12-15-trienoyl, n-C18_3) in the cytosol. Phosphatidate phosphatase (n-C18_3), no gene assigned.
- UDPgalactose + 1,2-Diacyl-sn-glycerol (dioctadec-9-12-15-trienoyl, n-C18_3) → H+ + UDP + 1,2-Diacyl-3-beta-D-galactosyl-sn-glycerol (n-C18_3) in the cytosol. UDPgalactose_1,2-diacylglycerol 3-beta-D-galactosyltransferase (n-C18_3), no gene assigned.
- UDPgalactose + 1,2-Diacyl-3-beta-D-galactosyl-sn-glycerol (n-C18_3) → UDP + Digalactosyl-diacylglycerol(n-C18_3) in the cytosol. digalactosyldiacylglycerol synthase (n-C18_3), no gene assigned.

Subsystem: Galactolipids metabolism